One subsystem of SRR9220731.asm1 (Gibbons-Lab/2021_microbiome_course_data), a genome-scale metabolic model of an organism or community that the file does not name: 6 reactions and 3 genes.
The model file names no subsystems; reactions are grouped by the subsystem or pathway that their identifiers have in BiGG, VMH, KEGG or MetaCyc, so a group may be only a fragment of its pathway.

1. Glycerate kinase
   ATP + (R)-Glycerate -> 3-Phospho-D-glycerate + ADP + H+  (cytosol)
   Genes: k141_53_59

2. Glycerophosphodiester phosphodiesterase (Glycerophosphocholine)
   Sn-Glycero-3-phosphocholine + H2O -> Choline + Glycerol 3-phosphate + H+  (extracellular space)
   Genes: k141_35_13

3. Glycerophosphodiester phosphodiesterase (Glycerophosphoethanolamine)
   Glycerophosphoglycerol + H2O -> Glycerol 3-phosphate + Glycerol + H+  (extracellular space)
   Genes: k141_35_13

4. Glycerophosphodiester phosphodiesterase (Glycerophosphoserine)
   Glycerophosphoserine + H2O -> Glycerol 3-phosphate + H+ + L-Serine  (extracellular space)
   Genes: k141_35_13

5. Glycerophosphodiester phosphodiesterase (Glycerophosphoglycerol)
   Glycerophosphoglycerol [extracellular space] + H2O [cytosol] -> Glycerol 3-phosphate [cytosol] + Glycerol [cytosol] + H+ [cytosol]
   Genes: k141_35_13

6. NAD diphosphatase, peroxisomal
   H2O + NAD+ <-> AMP + NMN + 2 H+  (cytosol)
   Genes: k141_44_79

Genes: k141_53_59, k141_35_13, k141_44_79

Subsystem: Lipid Metabolism